One subsystem of Path2Models BMID000000141187, a genome-scale metabolic model of Synechococcus sp. (strain CC9902): 10 reactions and 12 genes.
The model assigns no subsystems; reactions are grouped by the KEGG pathway of their KEGG reaction, so a group may be only a fragment of its pathway. Arrows are two-way because the pipeline did not curate directions.

1. ATP:FMN adenylyltransferase, EC 2.7.7.2
   H(+) + ATP + flavin mononucleotide <=> diphosphate(3-) + FAD  (intracellular)
   Genes: Syncc9902_1501 or MetaCyc_GJCI_1513_MONOMER

2. GTP 7,8-8,9-dihydrolase (diphosphate-forming), EC 3.5.4.25
   3 H2O + GTP <=> 2 H(+) + diphosphate(3-) + formate + 2,5-diamino-4-hydroxy-6-(5-phosphonatoribosylamino)pyrimidine(3-)  (intracellular)
   Genes: Syncc9902_1098 or MetaCyc_GJCI_1109_MONOMER

3. 2,5-Diamino-6-hydroxy-4-(5-phosphoribosylamino)-pyrimidine 2-aminohydrolase, EC 3.5.4.26
   H(+) + H2O + 2,5-diamino-4-hydroxy-6-(5-phosphonatoribosylamino)pyrimidine(3-) <=> NH4(+) + 5-amino-6-(5-phospho-D-ribosylamino)uracil  (intracellular)
   Genes: Syncc9902_1486 or MetaCyc_GJCI_352_MONOMER

4. 5-amino-6-(5-phosphoribitylamino)uracil:NADP+ 1'-oxidoreductase, EC 1.1.1.193
   H(+) + 5-amino-6-(5-phospho-D-ribosylamino)uracil + NADPH <=> 5-amino-6-(5-phospho-D-ribitylamino)uracil + NADP(+)  (intracellular)
   Genes: Syncc9902_0348 or Syncc9902_1486 or MetaCyc_GJCI_1498_MONOMER

5. R07280, EC 3.1.3.-
   5-amino-6-(D-ribitylamino)uracil + phosphate <=> 5-amino-6-(5-phospho-D-ribitylamino)uracil + H2O  (intracellular)

6. D-ribulose 5-phosphate formate-lyase (L-3,4-dihydroxybutan-2-one 4-phosphate-forming), EC 4.1.99.12
   H(+) + 1-deoxy-L-glycero-tetrulose 4-phosphate + formate <=> D-ribulose 5-phosphate(2-)  (intracellular)
   Genes: Syncc9902_1098 or MetaCyc_GJCI_1109_MONOMER

7. ATP:riboflavin 5'-phosphotransferase, EC 2.7.1.26
   H(+) + flavin mononucleotide + ADP <=> riboflavin + ATP  (intracellular)
   Genes: Syncc9902_1501 or MetaCyc_GJCI_1513_MONOMER

8. 6,7-Dimethyl-8-(1-D-ribityl)lumazine:6,7-dimethyl-8-(1-D-ribityl)lumazine 2,3-butanediyltransferase, EC 2.5.1.9
   H(+) + riboflavin + 5-amino-6-(D-ribitylamino)uracil <=> H(+) + 2 6,7-dimethyl-8-(1-D-ribityl)lumazine  (intracellular)
   Genes: Syncc9902_1758 or MetaCyc_GJCI_105_MONOMER or MetaCyc_GJCI_1776_MONOMER

9. 5-amino-6-(D-ribitylamino)uracil butanedionetransferase, EC 2.5.1.78, 2.5.1.9
   H(+) + 6,7-dimethyl-8-(1-D-ribityl)lumazine + 2 H2O + phosphate <=> H(+) + 1-deoxy-L-glycero-tetrulose 4-phosphate + 5-amino-6-(D-ribitylamino)uracil  (intracellular)
   Genes: Syncc9902_0103 or MetaCyc_GJCI_105_MONOMER

10. CTP:riboflavin 5'-phosphotransferase, EC 2.7.1.161
   H(+) + CDP + flavin mononucleotide <=> riboflavin + CTP(3-)  (intracellular)
   Genes: Syncc9902_1501

Subsystem: Riboflavin metabolism